One subsystem of Path2Models BMID000000140737, a genome-scale metabolic model of Prosthecochloris vibrioformis (strain DSM 265): 30 reactions and 10 genes.
The model assigns no subsystems; reactions are grouped by the KEGG pathway of their KEGG reaction, so a group may be only a fragment of its pathway. Arrows are two-way because the pipeline did not curate directions.

1. R07858
   Isorenieratene ⇌ beta-Isorenieratene  (intracellular)
   Genes: Cvib_0486
   KEGG R07858

2. R07857
   all-trans-beta-carotene ⇌ beta-Isorenieratene  (intracellular)
   Genes: Cvib_0486
   KEGG R07857

3. lycopene hydro-lyase (1-hydroxy-1,2-dihydrolycopene-forming), EC 4.2.1.131
   H2O + 3,4-Dihydroanhydrorhodovibrin ⇌ 3',4'-Dihydrorhodovibrin  (intracellular)
   Genes: Cvib_1502
   KEGG R07528

4. lycopene hydro-lyase (1-hydroxy-1,2-dihydrolycopene-forming), EC 4.2.1.131
   H2O + anhydrorhodovibrin ⇌ rhodovibrin  (intracellular)
   Genes: Cvib_1502
   KEGG R07522

5. lycopene hydro-lyase (1-hydroxy-1,2-dihydrolycopene-forming), EC 4.2.1.131
   H2O + lycopene ⇌ rhodopin  (intracellular)
   Genes: Cvib_1502
   KEGG R07519

6. lycopene hydro-lyase (1-hydroxy-1,2-dihydrolycopene-forming), EC 4.2.1.131
   H2O + spheroiden-2-one ⇌ Hydroxyspheroidenone  (intracellular)
   Genes: Cvib_1502
   KEGG R07539

7. lycopene hydro-lyase (1-hydroxy-1,2-dihydrolycopene-forming), EC 4.2.1.131
   H2O + spheroidene ⇌ Hydroxyspheroidene  (intracellular)
   Genes: Cvib_1502
   KEGG R07536

8. carotenoid beta-end group lyase (decyclizing), EC 5.5.1.19
   all-trans-beta-carotene ⇌ gamma-carotene  (intracellular)
   Genes: Cvib_1484
   KEGG R03824

9. R07541
   gamma-carotene ⇌ Chlorobactene  (intracellular)
   Genes: Cvib_0486
   KEGG R07541

10. lycopene hydro-lyase (1-hydroxy-1,2-dihydrolycopene-forming), EC 4.2.1.131
   H2O + Chlorobactene ⇌ Hydroxychlorobactene  (intracellular)
   Genes: Cvib_1502
   KEGG R07543

11. R07544
   Hydroxychlorobactene ⇌ Hydroxychlorobactene glucoside  (intracellular)
   Genes: Cvib_0308
   KEGG R07544

12. R07545
   Hydroxychlorobactene glucoside ⇌ Hydroxychlorobactene glucoside ester  (intracellular)
   Genes: Cvib_0769
   KEGG R07545

13. lycopene hydro-lyase (1-hydroxy-1,2-dihydrolycopene-forming), EC 4.2.1.131
   gamma-carotene + H2O ⇌ 1'-Hydroxy-gamma-carotene  (intracellular)
   Genes: Cvib_1502
   KEGG R07516

14. R07546
   1'-Hydroxy-gamma-carotene ⇌ 1'-Hydroxy-gamma-carotene glucoside  (intracellular)
   Genes: Cvib_0308
   KEGG R07546

15. R07547
   1'-Hydroxy-gamma-carotene glucoside ⇌ 1'-Hydroxy-gamma-carotene glucoside ester  (intracellular)
   Genes: Cvib_0769
   KEGG R07547

16. carotenoid beta-end group lyase (decyclizing), EC 5.5.1.19
   lycopene ⇌ gamma-carotene  (intracellular)
   Genes: Cvib_1484
   KEGG R05341

17. Geranylgeranyl-diphosphate:geranylgeranyl-diphosphate geranylgeranyltransferase, EC 2.5.1.32, 2.5.1.99
   2 Geranylgeranyl diphosphate ⇌ diphosphate(3-) + (1R,2R,3R)-prephytoene diphosphate  (intracellular)
   Genes: Cvib_0699
   KEGG R02065

18. prephytoene diphosphate:geranylgeranyl-diphosphate geranylgeranyltransferase, EC 2.5.1.32
   diphosphate(3-) + 15-cis-phytoene ⇌ (1R,2R,3R)-prephytoene diphosphate  (intracellular)
   Genes: Cvib_0699
   KEGG R04218

19. prephytoene diphosphate:geranylgeranyl-diphosphate geranylgeranyltransferase, EC 2.5.1.32, 2.5.1.99
   diphosphate(3-) + all-trans-phytoene ⇌ (1R,2R,3R)-prephytoene diphosphate  (intracellular)
   Genes: Cvib_0699
   KEGG R07270

20. farnesyl-diphosphate:farnesyl-diphosphate farnesyltransferase, EC 2.5.1.-, 2.5.1.103, 2.5.1.21, 2.5.1.96
   2 Farnesyl diphosphate ⇌ diphosphate(3-) + presqualene diphosphate  (intracellular)
   Genes: MetaCyc_GHNQ_712_MONOMER
   KEGG R00702

21. 9,9'-dicis-zeta-carotene:quinone oxidoreductase, EC 1.3.5.6
   a quinone + 9,9'-di-cis-zeta-carotene ⇌ a quinol + 7,9,9'-tri-cis-neurosporene  (intracellular)
   Genes: Cvib_1233
   KEGG R09656

22. 7,9,9'-tricis-neurosporene:quinone oxidoreductase, EC 1.3.5.6
   a quinone + 7,9,9'-tri-cis-neurosporene ⇌ 7,7',9,9'-tetra-cis-lycopene + a quinol  (intracellular)
   Genes: Cvib_1233
   KEGG R09658

23. 7,9,7',9'-tetracis-lycopene cis-trans-isomerase, EC 5.2.1.13
   lycopene ⇌ 7,7',9,9'-tetra-cis-lycopene  (intracellular)
   Genes: Cvib_1153
   KEGG R07512

24. lycopene hydro-lyase (1-hydroxy-1,2-dihydrolycopene-forming), EC 4.2.1.131
   H2O + neurosporene ⇌ 1-hydroxyneurosporene  (intracellular)
   Genes: Cvib_1502
   KEGG R07532

25. Neurosporene, hydrogen-donor:oxygen oxidoreductase, EC 1.3.5.6, 1.3.99.26, 1.3.99.30, 1.3.99.31
   2 H2O + lycopene + an oxidized electron acceptor ⇌ AH2 + dioxygen + neurosporene  (intracellular)
   Genes: Cvib_1233
   KEGG R04800

26. zeta-Carotene, hydrogen-donor:oxygen oxidoreductase, EC 1.3.5.6, 1.3.99.26, 1.3.99.28, 1.3.99.30, 1.3.99.31
   2 H2O + an oxidized electron acceptor + neurosporene ⇌ all-trans-zeta-carotene + AH2 + dioxygen  (intracellular)
   Genes: Cvib_1233
   KEGG R04798

27. 15-cis-phytoene:acceptor oxidoreductase, EC 1.3.5.5, 1.3.99.-, 1.3.99.28, 1.3.99.29, 1.3.99.30, 1.3.99.31
   all-trans-zeta-carotene + AH2 ⇌ all-trans-phytofluene + an oxidized electron acceptor  (intracellular)
   Genes: Cvib_1032
   KEGG R04787

28. 15-cis-phytoene:plastoquinone oxidoreductase, EC 1.3.5.5
   all-trans-phytofluene + AH2 ⇌ all-trans-phytoene + an oxidized electron acceptor  (intracellular)
   Genes: Cvib_1032
   KEGG R04786

29. 15-cis-phytoene:plastoquinone oxidoreductase, EC 1.3.5.5
   15-cis-phytoene + Plastoquinone ⇌ 15,9'-di-cis-phytofluene + Plastoquinol  (intracellular)
   Genes: Cvib_1032
   KEGG R09653

30. 15,9'-dicis-phytofluene:plastoquinone oxidoreductase, EC 1.3.5.5
   9,9',15-tri-cis-zeta-carotene + Plastoquinol ⇌ 15,9'-di-cis-phytofluene + Plastoquinone  (intracellular)
   Genes: Cvib_1032
   KEGG R09654

Subsystem: Carotenoid biosynthesis